One subsystem of AGORA2 Enterococcus saccharolyticus DSM8903, a genome-scale metabolic model of Enterococcus saccharolyticus DSM8903, version 2.01: 14 reactions and 9 genes.

1. 1-deoxy-D-xylulose 5-phosphate synthase, EC 4.1.3.37
   Glyceraldehyde 3-phosphate + H+ + Pyruvate → CO2 + 1-deoxy-D-xylulose 5-phosphate  (cytosol)
   Genes: g.1031.peg.1992

2. 1-deoxy-D-xylulose reductoisomerase, reversible, EC 1.1.1.267
   1-deoxy-D-xylulose 5-phosphate + H+ + NADPH ⇌ 2-C-methyl-D-erythritol 4-phosphate + NADP+  (cytosol)
   Genes: g.1031.peg.1063

3. 2-C-methyl-D-erythritol 4-phosphate cytidylyltransferase, EC 2.7.7.60
   2-C-methyl-D-erythritol 4-phosphate + CTP + H+ → 4-(cytidine 5-diphospho)-2-C-methyl-D-erythritol + Diphosphate  (cytosol)
   Genes: g.1031.peg.1600

4. 4-(cytidine 5-diphospho)-2-C-methyl-D-erythritol kinase, EC 2.7.1.148
   4-(cytidine 5-diphospho)-2-C-methyl-D-erythritol + ATP → 2-phospho-4-(cytidine 5-diphospho)-2-C-methyl-D-erythritol + ADP + H+  (cytosol)
   Genes: g.1031.peg.1528

5. 2-C-methyl-D-erythritol 2,4-cyclodiphosphate synthase, EC 4.6.1.12
   2-phospho-4-(cytidine 5-diphospho)-2-C-methyl-D-erythritol → 2-C-methyl-D-erythritol 2,4-cyclodiphosphate + CMP  (cytosol)
   Genes: g.1031.peg.819 or g.1031.peg.1073

6. 2C-methyl-D-erythritol 2,4 cyclodiphosphate dehydratase, EC 1.17.7.1
   2-C-methyl-D-erythritol 2,4-cyclodiphosphate + NADH → 1-hydroxy-2-methyl-2-(E)-butenyl 4-diphosphate + H2O + NAD+  (cytosol)
   Genes: g.1031.peg.1703

7. 1-hydroxy-2-methyl-2-(E)-butenyl 4-diphosphate reductase (dmpp), EC 1.17.1.2
   1-hydroxy-2-methyl-2-(E)-butenyl 4-diphosphate + H+ + NADH → Dimethylallyl diphosphate + H2O + NAD+  (cytosol)
   Genes: g.1031.peg.1405

8. 4-hydroxy-3-methylbut-2-enyl diphosphate reductase (NADP), reversible, EC 1.17.1.2
   1-hydroxy-2-methyl-2-(E)-butenyl 4-diphosphate + H+ + NADPH ⇌ Dimethylallyl diphosphate + H2O + NADP+  (cytosol)
   Genes: g.1031.peg.1405

9. 1-hydroxy-2-methyl-2-(E)-butenyl 4-diphosphate reductase (ipdp), EC 1.17.1.2
   1-hydroxy-2-methyl-2-(E)-butenyl 4-diphosphate + H+ + NADH → H2O + Isopentenyl diphosphate + NAD+  (cytosol)
   Genes: g.1031.peg.1405

10. geranylgeranyltranstransferase, EC 2.5.1.81
   2-trans,6-trans,10-trans-geranylgeranyl diphosphate(3-) + Isopentenyl diphosphate → all-trans-Pentaprenyl diphosphate + Diphosphate  (cytosol)
   Genes: g.1031.peg.1281

11. trans-pentaprenyltranstransferase, EC 2.5.1.90
   Isopentenyl diphosphate + all-trans-Pentaprenyl diphosphate → all-trans-Hexaprenyl diphosphate + Diphosphate  (cytosol)
   Genes: g.1031.peg.1281

12. trans-hexaprenyltranstransferase, EC 2.5.1.30
   all-trans-Hexaprenyl diphosphate + Isopentenyl diphosphate → all-trans-Heptaprenyl diphosphate + Diphosphate  (cytosol)
   Genes: g.1031.peg.1281

13. all-trans-Heptaprenyltransferase, EC 2.5.1.90
   all-trans-Heptaprenyl diphosphate + Isopentenyl diphosphate → all-trans-Octaprenyl diphosphate + Diphosphate  (cytosol)
   Genes: g.1031.peg.1281

14. isopentenyl-diphosphateNAD(P)+ oxidoreductase, EC 1.17.1.2
   1-hydroxy-2-methyl-2-(E)-butenyl 4-diphosphate + H+ + NADPH → H2O + Isopentenyl diphosphate + NADP+  (cytosol)
   Genes: g.1031.peg.1405

Subsystem: Terpenoid backbone biosynthesis